AGORA2 Escherichia coli KTE203: Glycerophospholipid metabolism (part 2 of 2)
Organism: Escherichia coli KTE203
204 reactions and 72 genes.

reaction | equation | compartment | EC | gene rule | PMID
PSDAI17: anteisoheptadecanoyl-phosphatidylserine decarboxylase | H+ + Phosphatidylserine (14-methyl-hexadecanoyl, anteiso-C17) => CO2 + Phosphatidylethanolamine (14-methyl-hexadecanoyl, anteiso-C17) | cytosol | 4.1.1.65 | A15G_RS17270 or WP_000934940.1 | -
G3PATI14: isotetradecanoyl-glycerol-3-phosphate O-acyltransferase | Glycerol 3-phosphate + H+ + fa1coa,Iso-C14:0 CoA Isotetradecanoyl-CoA => 1-isotetradecanoyl-sn-glycerol 3-phosphate (12-methyl-tridecanoyl, iso-C14) + CoA | cytosol | 2.3.1.15 | (WP_001272796.1 or A15G_RS17845) or (A15G_RS10830 and A15G_RS01535) | -
ACOAAGPATI14: isotetradecanoyl-1-acylglycerol-3-phosphate O-acyltransferase | 1-isotetradecanoyl-sn-glycerol 3-phosphate (12-methyl-tridecanoyl, iso-C14) + fa1coa,Iso-C14:0 CoA Isotetradecanoyl-CoA => CoA + H+ + 1,2-diisotetradecanoyl-sn-glycerol 3-phosphate (12-methyl-tridecanoyl, iso-C14) | cytosol | 2.3.1.51 | A15G_RS01750 | -
DASYNI14: isotetradecanoyl-phosphatidate cytidylyltransferase | CTP + H+ + 1,2-diisotetradecanoyl-sn-glycerol 3-phosphate (12-methyl-tridecanoyl, iso-C14) => CDP-1,2-diisotetradecanoylglycerol (12-methyl-tridecanoyl, iso-C14) + Diphosphate | cytosol | 2.7.7.41 | A15G_RS15355 or WP_000922446.1 or A15G_RS09405 | -
PGSAI14: isotetradecanoyl-CDPdiacylglycerolsn-glycerol-3-phosphate 3-phosphatidyltransferase | CDP-1,2-diisotetradecanoylglycerol (12-methyl-tridecanoyl, iso-C14) + Glycerol 3-phosphate => CMP + H+ + Phosphatidylglycerophosphate (12-methyltridecanoyl, iso-C14) | cytosol | 2.7.8.5 | A15G_RS09410 or WP_001160187.1 or A15G_RS06950 | -
PGPPI14: isotetradecanoyl-Phosphatidylglycerophosphate phosphohydrolase | H2O + Phosphatidylglycerophosphate (12-methyltridecanoyl, iso-C14) => Phosphatidylglycerol (12-methyltridecanoyl, iso-C14) + phosphate | cytosol | 3.1.3.27 | (A15G_RS14275 or WP_000154044.1) or (A15G_RS10025 or WP_001256538.1) | -
PSSAI14: isotetradecanoyl-CDPdiacylglycerol-serine O-phosphatidyltransferase | CDP-1,2-diisotetradecanoylglycerol (12-methyl-tridecanoyl, iso-C14) + L-serine => CMP + H+ + Phosphatidylserine (12-methyl-tridecanoyl, iso-C14) | cytosol | 2.7.8.8 | A15G_RS03825 | -
PSDI14: isotetradecanoyl-phosphatidylserine decarboxylase | H+ + Phosphatidylserine (12-methyl-tridecanoyl, iso-C14) => CO2 + Phosphatidylethanolamine (12-methyl-tridecanoyl, iso-C14) | cytosol | 4.1.1.65 | WP_000934940.1 or A15G_RS17270 | -
G3PATI15: isopentadecanoyl-glycerol-3-phosphate O-acyltransferase | Glycerol 3-phosphate + H+ + fa3coa,Iso-C15:0 CoA Isopentadecanoyl-CoA => 1-isopentadecanoyl-sn-glycerol 3-phosphate (13-methyl-tetradecanoyl, iso-C15) + CoA | cytosol | 2.3.1.15 | (WP_001272796.1 or A15G_RS17845) or (A15G_RS01535 and A15G_RS10830) | -
ACOAAGPATI15: isopentadecanoyl-1-acylglycerol-3-phosphate O-acyltransferase | 1-isopentadecanoyl-sn-glycerol 3-phosphate (13-methyl-tetradecanoyl, iso-C15) + fa3coa,Iso-C15:0 CoA Isopentadecanoyl-CoA => CoA + H+ + 1,2-diisopentadecanoyl-sn-glycerol 3-phosphate (13-methyl-tetradecanoyl, iso-C15) | cytosol | 2.3.1.51 | A15G_RS01750 | -
DASYNI15: isopentadecanoyl-phosphatidate cytidylyltransferase | CTP + H+ + 1,2-diisopentadecanoyl-sn-glycerol 3-phosphate (13-methyl-tetradecanoyl, iso-C15) => CDP-1,2-diisopentadecanoylglycerol (13-methyl-tetradecanoyl, iso-C15) + Diphosphate | cytosol | 2.7.7.41 | A15G_RS15355 or WP_000922446.1 or A15G_RS09405 | -
PGSAI15: isopentadecanoyl-CDPdiacylglycerolsn-glycerol-3-phosphate 3-phosphatidyltransferase | CDP-1,2-diisopentadecanoylglycerol (13-methyl-tetradecanoyl, iso-C15) + Glycerol 3-phosphate => CMP + H+ + Phosphatidylglycerophosphate (13-methyltetradecanoyl, iso-C15) | cytosol | 2.7.8.5 | WP_001160187.1 or A15G_RS06950 or A15G_RS09410 | -
PGPPI15: isopentadecanoyl-Phosphatidylglycerophosphate phosphohydrolase | H2O + Phosphatidylglycerophosphate (13-methyltetradecanoyl, iso-C15) => Phosphatidylglycerol (13-methyltetradecanoyl, iso-C15) + phosphate | cytosol | 3.1.3.27 | (A15G_RS14275 or WP_000154044.1) or (WP_001256538.1 or A15G_RS10025) | -
PSSAI15: isopentadecanoyl-CDPdiacylglycerol-serine O-phosphatidyltransferase | CDP-1,2-diisopentadecanoylglycerol (13-methyl-tetradecanoyl, iso-C15) + L-serine => CMP + H+ + Phosphatidylserine (13-methyl-tetradecanoyl, iso-C15) | cytosol | 2.7.8.8 | A15G_RS03825 | -
PSDI15: isopentadecanoyl-phosphatidylserine decarboxylase | H+ + Phosphatidylserine (13-methyl-tetradecanoyl, iso-C15) => CO2 + Phosphatidylethanolamine (13-methyl-tetradecanoyl, iso-C15) | cytosol | 4.1.1.65 | WP_000934940.1 or A15G_RS17270 | -
G3PATI16: isohexadecanoyl-glycerol-3-phosphate O-acyltransferase | Glycerol 3-phosphate + H+ + fa6coa,Iso-C16:0 CoA Isohexadecanoyl-CoA => 1-isohexadecanoyl-sn-glycerol 3-phosphate (14-methyl-pentadecanoyl, iso-C16) + CoA | cytosol | 2.3.1.15 | (A15G_RS17845 or WP_001272796.1) or (A15G_RS10830 and A15G_RS01535) | -
ACOAAGPATI16: isohexadecanoyl-1-acylglycerol-3-phosphate O-acyltransferase | 1-isohexadecanoyl-sn-glycerol 3-phosphate (14-methyl-pentadecanoyl, iso-C16) + fa6coa,Iso-C16:0 CoA Isohexadecanoyl-CoA => CoA + H+ + 1,2-diisohexadecanoyl-sn-glycerol 3-phosphate (14-methyl-pentadecanoyl, iso-C16) | cytosol | 2.3.1.51 | A15G_RS01750 | -
DASYNI16: isohexadecanoyl-phosphatidate cytidylyltransferase | CTP + H+ + 1,2-diisohexadecanoyl-sn-glycerol 3-phosphate (14-methyl-pentadecanoyl, iso-C16) => CDP-1,2-diisohexadecanoylglycerol (14-methyl-pentadecanoyl, iso-C16) + Diphosphate | cytosol | 2.7.7.41 | A15G_RS09405 or WP_000922446.1 or A15G_RS15355 | -
PGSAI16: isohexadecanoyl-CDPdiacylglycerolsn-glycerol-3-phosphate 3-phosphatidyltransferase | CDP-1,2-diisohexadecanoylglycerol (14-methyl-pentadecanoyl, iso-C16) + Glycerol 3-phosphate => CMP + H+ + Phosphatidylglycerophosphate (14-methylpentadecanoyl, iso-C16) | cytosol | 2.7.8.5 | WP_001160187.1 or A15G_RS06950 or A15G_RS09410 | -
PGPPI16: isohexadecanoyl-Phosphatidylglycerophosphate phosphohydrolase | H2O + Phosphatidylglycerophosphate (14-methylpentadecanoyl, iso-C16) => Phosphatidylglycerol (14-methylpentadecanoyl, iso-C16) + phosphate | cytosol | 3.1.3.27 | (WP_000154044.1 or A15G_RS14275) or (WP_001256538.1 or A15G_RS10025) | -
PSSAI16: isohexadecanoyl-CDPdiacylglycerol-serine O-phosphatidyltransferase | CDP-1,2-diisohexadecanoylglycerol (14-methyl-pentadecanoyl, iso-C16) + L-serine => CMP + H+ + Phosphatidylserine (14-methyl-pentadecanoyl, iso-C16) | cytosol | 2.7.8.8 | A15G_RS03825 | -
PSDI16: isohexadecanoyl-phosphatidylserine decarboxylase | H+ + Phosphatidylserine (14-methyl-pentadecanoyl, iso-C16) => CO2 + Phosphatidylethanolamine (14-methyl-pentadecanoyl, iso-C16) | cytosol | 4.1.1.65 | A15G_RS17270 or WP_000934940.1 | -
G3PATI17: isoheptadecanoyl-glycerol-3-phosphate O-acyltransferase | Glycerol 3-phosphate + fa11coa, Iso-C17:0 CoA Isoheptadecanoyl-CoA => 1-isoheptadecanoyl-sn-glycerol 3-phosphate (15-methyl-hexadecanoyl, iso-C17) + CoA | cytosol | 2.3.1.15 | (WP_001272796.1 or A15G_RS17845) or (A15G_RS01535 and A15G_RS10830) | -
ACOAAGPATI17: isoheptadecanoyl-1-acylglycerol-3-phosphate O-acyltransferase | 1-isoheptadecanoyl-sn-glycerol 3-phosphate (15-methyl-hexadecanoyl, iso-C17) + fa11coa, Iso-C17:0 CoA Isoheptadecanoyl-CoA => CoA + 1,2-diisoheptadecanoyl-sn-glycerol 3-phosphate (15-methyl-hexadecanoyl, iso-C17) | cytosol | 2.3.1.51 | A15G_RS01750 | -
DASYNI17: isoheptadecanoyl-phosphatidate cytidylyltransferase | CTP + H+ + 1,2-diisoheptadecanoyl-sn-glycerol 3-phosphate (15-methyl-hexadecanoyl, iso-C17) => CDP-1,2-diisoheptadecanoylglycerol (15-methyl-hexadecanoyl, iso-C17) + Diphosphate | cytosol | 2.7.7.41 | WP_000922446.1 or A15G_RS15355 or A15G_RS09405 | -
PGSAI17: isoheptadecanoyl-CDPdiacylglycerolsn-glycerol-3-phosphate 3-phosphatidyltransferase | CDP-1,2-diisoheptadecanoylglycerol (15-methyl-hexadecanoyl, iso-C17) + Glycerol 3-phosphate => CMP + H+ + Phosphatidylglycerophosphate (15-methyl-hexadecanoyl, iso-C17) | cytosol | 2.7.8.5 | A15G_RS06950 or WP_001160187.1 or A15G_RS09410 | -
PGPPI17: isoheptadecanoyl-Phosphatidylglycerophosphate phosphohydrolase | H2O + Phosphatidylglycerophosphate (15-methyl-hexadecanoyl, iso-C17) => Phosphatidylglycerol (15-methyl-hexadecanoyl, iso-C17) + phosphate | cytosol | 3.1.3.27 | (A15G_RS14275 or WP_000154044.1) or (A15G_RS10025 or WP_001256538.1) | -
PSSAI17: isoheptadecanoyl-CDPdiacylglycerol-serine O-phosphatidyltransferase | CDP-1,2-diisoheptadecanoylglycerol (15-methyl-hexadecanoyl, iso-C17) + L-serine => CMP + H+ + Phosphatidylserine (15-methyl-hexadecanoyl, iso-C17) | cytosol | 2.7.8.8 | A15G_RS03825 | -
PSDI17: isoheptadecanoyl-phosphatidylserine decarboxylase | H+ + Phosphatidylserine (15-methyl-hexadecanoyl, iso-C17) => CO2 + Phosphatidylethanolamine (15-methyl-hexadecanoyl, iso-C17) | cytosol | 4.1.1.65 | A15G_RS17270 or WP_000934940.1 | -
G3PD1: Glycerol-3-Phosphate Dehydrogenase (NAD) | Glycerol 3-phosphate + NAD+ <=> Dihydroxyacetone phosphate + H+ + NADH | cytosol | 1.1.1.94 | A15G_RS20080 or A15G_RS20080 | -
ALKP: Alkaline Phosphatase | Dihydroxyacetone phosphate + H2O => glycerone + phosphate | cytosol | 3.1.3.1 | (A15G_RS14440 or WP_001447344.1) or WP_000114278.1 | -
GPOAT: Acyl-CoA:glycerone-phosphate O-acyltransferase | Acyl coenzyme A + Dihydroxyacetone phosphate <=> 1-acylglycerone 3-phosphate(2-) + CoA + H+ | cytosol | - | A15G_RS18015 or WP_001122789.1 | -
G3PD2: glycerol-3-phosphate dehydrogenase (NADP) | Glycerol 3-phosphate + NADP+ => Dihydroxyacetone phosphate + H+ + NADPH | cytosol | 1.1.1.94 | A15G_RS20080 or A15G_RS20080 | -
G3PD5: glycerol-3-phosphate dehydrogenase (ubiquinone-8) | Glycerol 3-phosphate + Ubiquinone-8 => Dihydroxyacetone phosphate + Ubiquinol-8 | cytosol | 1.1.99.5 | WP_000448139.1 | -
G3PD6: glycerol-3-phosphate dehydrogenase (menaquinone-8) | Glycerol 3-phosphate + Menaquinone 8 => Dihydroxyacetone phosphate + Menaquinol 8 | cytosol | 1.1.99.5 | A15G_RS20990 or ((WP_000857257.1 or A15G_RS05420) and (A15G_RS05415 or WP_001209921.1)) | -
G3PD7: glycerol-3-phosphate dehydrogenase (demethylmenaquinone-8) | 2-Demethylmenaquinone 8 + Glycerol 3-phosphate => 2-Demethylmenaquinol 8 + Dihydroxyacetone phosphate | cytosol | 1.1.99.5 | A15G_RS20990 or ((WP_001209921.1 or A15G_RS05415) and (WP_000857257.1 or A15G_RS05420)) | -
G3PD8i: glycerol 3 phosphate dehydrogenase FAD irreversible | FAD + Glycerol 3-phosphate => Dihydroxyacetone phosphate + FADH2 | cytosol | - | (WP_001209921.1 or A15G_RS05415) or A15G_RS20990 or (A15G_RS05420 or WP_000857257.1) or WP_000448139.1 | -
r0245: Glycerol:NADP+ Oxidoreductase | Glycerol + NADP+ <=> D-Glyceraldehyde + H+ + NADPH | cytosol | 1.1.1.72 | WP_001058807.1 | -
PSSA140: Phosphatidylserine syntase (n-C14:0) | CDP-1,2-ditetradecanoylglycerol + L-serine => CMP + H+ + phosphatidylserine (ditetradecanoyl, n-C14:0) | cytosol | 2.7.8.8 | A15G_RS03825 | -
PSD140: Phosphatidylserine decarboxylase (n-C14:0) | H+ + phosphatidylserine (ditetradecanoyl, n-C14:0) => CO2 + phosphatidylethanolamine (ditetradecanoyl, n-C14:0) | cytosol | 4.1.1.65 | A15G_RS17270 or WP_000934940.1 | -
ALAAH: N-Acyl-L-amino-acid amidohydrolase | N-Acyl-L-amino acid + H2O <=> R total + H+ + L-2-Amino acid | cytosol | - | WP_001277809.1 | -
CHCOAL: 6-carboxyhexanoate-CoA ligase | ATP + CoA + Pimelate => AMP + Pimeloyl-CoA + Diphosphate | cytosol | 6.2.1.14 | - | -
DAGK120: diacylglycerol kinase (n-C12:0) | 1,2-Diacyl-sn-glycerol (didodecanoyl, n-C12:0) + ATP => ADP + H+ + 1,2-didodecanoyl-sn-glycerol 3-phosphate | cytosol | 2.7.1.107 | A15G_RS17840 or WP_000002907.1 | -
DAGK140: diacylglycerol kinase (n-C14:0) | 1,2-Diacyl-sn-glycerol (ditetradecanoyl, n-C14:0) + ATP => ADP + H+ + 1,2-ditetradecanoyl-sn-glycerol 3-phosphate | cytosol | 2.7.1.107 | A15G_RS17840 or WP_000002907.1 | -
DAGK141: diacylglycerol kinase (n-C14:1) | 1,2-Diacyl-sn-glycerol (ditetradec-7-enoyl, n-C14:1) + ATP => ADP + H+ + 1,2-ditetradec-7-enoyl-sn-glycerol 3-phosphate | cytosol | 2.7.1.107 | A15G_RS17840 or WP_000002907.1 | -
DAGK160: diacylglycerol kinase (n-C16:0) | 1,2-Diacyl-sn-glycerol (dihexadecanoyl, n-C16:0) + ATP => ADP + H+ + 1,2-dihexadecanoyl-sn-glycerol 3-phosphate | cytosol | 2.7.1.107 | A15G_RS17840 or WP_000002907.1 | -
DAGK161: diacylglycerol kinase (n-C16:1) | 1,2-Diacyl-sn-glycerol (dihexadec-9-enoyl, n-C16:1) + ATP => ADP + H+ + 1,2-dihexadec-9-enoyl-sn-glycerol 3-phosphate | cytosol | 2.7.1.107 | A15G_RS17840 or WP_000002907.1 | -
DAGK180: diacylglycerol kinase (n-C18:0) | 1,2-Diacyl-sn-glycerol (dioctadecanoyl, n-C18:0) + ATP => ADP + H+ + 1,2-dioctadecanoyl-sn-glycerol 3-phosphate | cytosol | 2.7.1.107 | A15G_RS17840 or WP_000002907.1 | -
DAGK181: diacylglycerol kinase (n-C18:1) | 1,2-Diacyl-sn-glycerol (dioctadec-11-enoyl, n-C18:1) + ATP => ADP + H+ + 1,2-dioctadec-11-enoyl-sn-glycerol 3-phosphate | cytosol | 2.7.1.107 | WP_000002907.1 or A15G_RS17840 | -
EPCTX: Ethanolamine-Phosphate Cytidylyltransferase | (2-Aminoethyl)phosphonate + CTP + H+ => CMP-2-aminoethylphosphonate + Diphosphate | cytosol | 2.7.7.14 | A15G_RS13180 | -
GPDDA1: Glycerophosphodiester Phosphodiesterase (Glycerophosphocholine) | sn-Glycero-3-phosphocholine + H2O => Choline + Glycerol 3-phosphate + H+ | cytosol | 3.1.4.2, 3.1.4.46 | (WP_000073590.1 or A15G_RS20875 or WP_000779084.1) or A15G_RS05430 | -
CHOLDH: Choline dehydrogenase (NADP) | Choline + NADP+ <=> betaine aldehyde + H+ + NADPH | cytosol | - | A15G_RS16750 or A15G_RS14690 or WP_001345756.1 or WP_001389176.1 or A15G_RS20180 or A15G_RS10205 | -
HMR_0634: Phosphatidylcholine:Sterol O-Acyltransferase | cholesterol + Phosphatidylcholine => lysophosphatidylcholine + cholesterol ester | cytosol | 2.3.1.43 | A15G_RS12560 or WP_000118835.1 or WP_000524972.1 | -
LPCHOL23AM: Lysolecithin 2,3-acylmutase | 2-Acyl-Sn-Glycero-3-Phosphocholine <=> lysophosphatidylcholine | cytosol | - | WP_000071134.1 or A15G_RS00950 | -
IAHDGK: anteisoheptadecanoyl-Diacylglycerol kinase | 1,2-Dianteisoheptadecanoyl-sn-glycerol + ATP => ADP + H+ + 1,2-dianteisoheptadecanoyl-sn-glycerol 3-phosphate (14-methyl-hexadecanoyl, anteiso-C17) | cytosol | 2.7.1.107 | WP_000002907.1 or A15G_RS17840 | -
IAPDGK: anteisopentadecanoyl-Diacylglycerol kinase | 1,2-Dianteisopentadecanoyl-sn-glycerol + ATP => ADP + H+ + 1,2-dianteisopentadecanoyl-sn-glycerol 3-phosphate (12-methyl-tetradecanoyl, anteiso-C15) | cytosol | 2.7.1.107 | A15G_RS17840 or WP_000002907.1 | -
IHDGK: isoheptadecanoyl-Diacylglycerol kinase | 1,2-Diisoheptadecanoyl-sn-glycerol + ATP => ADP + H+ + 1,2-diisoheptadecanoyl-sn-glycerol 3-phosphate (15-methyl-hexadecanoyl, iso-C17) | cytosol | 2.7.1.107 | A15G_RS17840 or WP_000002907.1 | -
IHXDGK: isohexadecanoyl-Diacylglycerol kinase | 1,2-Diisohexadecanoyl-sn-glycerol + ATP => ADP + H+ + 1,2-diisohexadecanoyl-sn-glycerol 3-phosphate (14-methyl-pentadecanoyl, iso-C16) | cytosol | 2.7.1.107 | WP_000002907.1 or A15G_RS17840 | -
IPDGK: isopentadecanoyl-Diacylglycerol kinase | 1,2-Diisopentadecanoyl-sn-glycerol + ATP => ADP + H+ + 1,2-diisopentadecanoyl-sn-glycerol 3-phosphate (13-methyl-tetradecanoyl, iso-C15) | cytosol | 2.7.1.107 | A15G_RS17840 or WP_000002907.1 | -
ITDGK: isotetradecanoyl-Diacylglycerol kinase | 1,2-Diisotetradecanoyl-sn-glycerol + ATP => ADP + H+ + 1,2-diisotetradecanoyl-sn-glycerol 3-phosphate (12-methyl-tridecanoyl, iso-C14) | cytosol | 2.7.1.107 | WP_000002907.1 or A15G_RS17840 | -
LPLIPAL1E120: Lysophospholipase L1 (2-acylglycerophosphoethanolamine, n-C12:0) | 1-Acyl-sn-glycero-3-phosphoethanolamine (n-C12:0) + H2O => laurate + sn-Glycero-3-phosphoethanolamine + H+ | cytosol | 3.1.1.5 | A15G_RS18985 or WP_000487654.1 | -
GPDDA2: Glycerophosphodiester phosphodiesterase (Glycerophosphoethanolamine) | sn-Glycero-3-phosphoethanolamine + H2O => Ethanolamine + Glycerol 3-phosphate + H+ | cytosol | 3.1.4.46 | (WP_000073590.1 or A15G_RS20875 or WP_000779084.1) or A15G_RS05430 | -
LPLIPAL1E140: Lysophospholipase L1 (2-acylglycerophosphoethanolamine, n-C14:0) | 1-Acyl-sn-glycero-3-phosphoethanolamine (n-C14:0) + H2O => sn-Glycero-3-phosphoethanolamine + H+ + tetradecanoate (n-C14:0) | cytosol | 3.1.1.5 | WP_000487654.1 or A15G_RS18985 | -
LPLIPAL1E141: Lysophospholipase L1 (2-acylglycerophosphoethanolamine, n-C14:1) | 1-Acyl-sn-glycero-3-phosphoethanolamine (n-C14:1) + H2O => sn-Glycero-3-phosphoethanolamine + H+ + tetradecenoate (n-C14:1) | cytosol | 3.1.1.5 | A15G_RS18985 or WP_000487654.1 | -
LPLIPAL1E160: Lysophospholipase L1 (2-acylglycerophosphoethanolamine, n-C16:0) | 1-Acyl-sn-glycero-3-phosphoethanolamine (n-C16:0) + H2O => sn-Glycero-3-phosphoethanolamine + H+ + Hexadecanoate (n-C16:0) | cytosol | 3.1.1.5 | A15G_RS18985 or WP_000487654.1 | -
LPLIPAL1E161: Lysophospholipase L1 (2-acylglycerophosphoethanolamine, n-C16:1) | 1-Acyl-sn-glycero-3-phosphoethanolamine (n-C16:1) + H2O => sn-Glycero-3-phosphoethanolamine + H+ + Hexadecenoate (n-C16:1) | cytosol | 3.1.1.5 | WP_000487654.1 or A15G_RS18985 | -
LPLIPAL1E180: Lysophospholipase L1 (2-acylglycerophosphoethanolamine, n-C18:0) | 1-Acyl-sn-glycero-3-phosphoethanolamine (n-C18:0) + H2O => sn-Glycero-3-phosphoethanolamine + H+ + octadecanoate (n-C18:0) | cytosol | 3.1.1.5 | WP_000487654.1 or A15G_RS18985 | -
LPLIPAL1E181: Lysophospholipase L1 (2-acylglycerophosphoethanolamine, n-C18:1) | 1-Acyl-sn-glycero-3-phosphoethanolamine (n-C18:1) + H2O => sn-Glycero-3-phosphoethanolamine + H+ + octadecenoate (n-C18:1) | cytosol | 3.1.1.5 | WP_000487654.1 or A15G_RS18985 | -
LPLIPAL1G120: Lysophospholipase L1 (2-acylglycerophosphoglycerol, n-C12:0) | 1-Acyl-sn-glycero-3-phosphoglycerol (n-C12:0) + H2O => laurate + Glycerophosphoglycerol + H+ | cytosol | 3.1.1.5 | A15G_RS18985 or WP_000487654.1 | -
GPDDA4: Glycerophosphodiester phosphodiesterase (Glycerophosphoglycerol) | Glycerophosphoglycerol + H2O => Glycerol 3-phosphate + Glycerol + H+ | cytosol | 3.1.4.46 | (A15G_RS20875 or WP_000779084.1 or WP_000073590.1) or A15G_RS05430 | -
LPLIPAL1G140: Lysophospholipase L1 (2-acylglycerophosphoglycerol, n-C14:0) | 1-Acyl-sn-glycero-3-phosphoglycerol (n-C14:0) + H2O => Glycerophosphoglycerol + H+ + tetradecanoate (n-C14:0) | cytosol | 3.1.1.5 | A15G_RS18985 or WP_000487654.1 | -
LPLIPAL1G141: Lysophospholipase L1 (2-acylglycerophosphoglycerol, n-C14:1) | 1-Acyl-sn-glycero-3-phosphoglycerol (n-C14:1) + H2O => Glycerophosphoglycerol + H+ + tetradecenoate (n-C14:1) | cytosol | 3.1.1.5 | WP_000487654.1 or A15G_RS18985 | -
LPLIPAL1G160: Lysophospholipase L1 (2-acylglycerophosphoglycerol, n-C16:0) | 1-Acyl-sn-glycero-3-phosphoglycerol (n-C16:0) + H2O => Glycerophosphoglycerol + H+ + Hexadecanoate (n-C16:0) | cytosol | 3.1.1.5 | A15G_RS18985 or WP_000487654.1 | -
LPLIPAL1G161: Lysophospholipase L1 (2-acylglycerophosphoglycerol, n-C16:1) | 1-Acyl-sn-glycero-3-phosphoglycerol (n-C16:1) + H2O => Glycerophosphoglycerol + H+ + Hexadecenoate (n-C16:1) | cytosol | 3.1.1.5 | WP_000487654.1 or A15G_RS18985 | -
LPLIPAL1G180: Lysophospholipase L1 (2-acylglycerophosphoglycerol, n-C18:0) | 1-Acyl-sn-glycero-3-phosphoglycerol (n-C18:0) + H2O => Glycerophosphoglycerol + H+ + octadecanoate (n-C18:0) | cytosol | 3.1.1.5 | A15G_RS18985 or WP_000487654.1 | -
LPLIPAL1G181: Lysophospholipase L1 (2-acylglycerophosphoglycerol, n-C18:1) | 1-Acyl-sn-glycero-3-phosphoglycerol (n-C18:1) + H2O => Glycerophosphoglycerol + H+ + octadecenoate (n-C18:1) | cytosol | 3.1.1.5 | A15G_RS18985 or WP_000487654.1 | -
LPLIPAL2A120: Lysophospholipase L2 (2-acylglycerophosphotidate, n-C12:0) | 2-dodecanoyl-sn-glycerol 3-phosphate + H2O => laurate + Glycerol 3-phosphate + 2 H+ | cytosol | 3.1.1.5 | A15G_RS18985 or WP_000487654.1 | -
LPLIPAL2A140: Lysophospholipase L2 (2-acylglycerophosphotidate, n-C14:0) | 2-tetradecanoyl-sn-glycerol 3-phosphate + H2O => Glycerol 3-phosphate + 2 H+ + tetradecanoate (n-C14:0) | cytosol | 3.1.1.5 | A15G_RS18985 or WP_000487654.1 | -
LPLIPAL2A141: Lysophospholipase L2 (2-acylglycerophosphotidate, n-C14:1) | 2-tetradec-7-enoyl-sn-glycerol 3-phosphate + H2O => Glycerol 3-phosphate + 2 H+ + tetradecenoate (n-C14:1) | cytosol | 3.1.1.5 | A15G_RS18985 or WP_000487654.1 | -
LPLIPAL2A160: Lysophospholipase L2 (2-acylglycerophosphotidate, n-C16:0) | 2-hexadecanoyl-sn-glycerol 3-phosphate + H2O => Glycerol 3-phosphate + 2 H+ + Hexadecanoate (n-C16:0) | cytosol | 3.1.1.5 | WP_000487654.1 or A15G_RS18985 | -
LPLIPAL2A161: Lysophospholipase L2 (2-acylglycerophosphotidate, n-C16:1) | 2-hexadec-9-enoyl-sn-glycerol 3-phosphate + H2O => Glycerol 3-phosphate + 2 H+ + Hexadecenoate (n-C16:1) | cytosol | 3.1.1.5 | WP_000487654.1 or A15G_RS18985 | -
LPLIPAL2A180: Lysophospholipase L2 (2-acylglycerophosphotidate, n-C18:0) | 2-octadecanoyl-sn-glycerol 3-phosphate + H2O => Glycerol 3-phosphate + 2 H+ + octadecanoate (n-C18:0) | cytosol | 3.1.1.5 | A15G_RS18985 or WP_000487654.1 | -
LPLIPAL2A181: Lysophospholipase L2 (2-acylglycerophosphotidate, n-C18:1) | 2-octadec-11-enoyl-sn-glycerol 3-phosphate + H2O => Glycerol 3-phosphate + 2 H+ + octadecenoate (n-C18:1) | cytosol | 3.1.1.5 | WP_000487654.1 or A15G_RS18985 | -
LPLIPAL2E120: Lysophospholipase L2 (2-acylglycerophosphoethanolamine, n-C12:0) | 2-Acyl-sn-glycero-3-phosphoethanolamine (n-C12:0) + H2O => laurate + sn-Glycero-3-phosphoethanolamine + H+ | cytosol | 3.1.1.5 | A15G_RS18985 or WP_000487654.1 | -
LPLIPAL2E140: Lysophospholipase L2 (2-acylglycerophosphoethanolamine, n-C14:0) | 2-Acyl-sn-glycero-3-phosphoethanolamine (n-C14:0) + H2O => sn-Glycero-3-phosphoethanolamine + H+ + tetradecanoate (n-C14:0) | cytosol | 3.1.1.5 | A15G_RS18985 or WP_000487654.1 | -
LPLIPAL2E141: Lysophospholipase L2 (2-acylglycerophosphoethanolamine, n-C14:1) | 2-Acyl-sn-glycero-3-phosphoethanolamine (n-C14:1) + H2O => sn-Glycero-3-phosphoethanolamine + H+ + tetradecenoate (n-C14:1) | cytosol | 3.1.1.5 | A15G_RS18985 or WP_000487654.1 | -
LPLIPAL2E160: Lysophospholipase L2 (2-acylglycerophosphoethanolamine, n-C16:0) | 2-Acyl-sn-glycero-3-phosphoethanolamine (n-C16:0) + H2O => sn-Glycero-3-phosphoethanolamine + H+ + Hexadecanoate (n-C16:0) | cytosol | 3.1.1.5 | A15G_RS18985 or WP_000487654.1 | -
LPLIPAL2E161: Lysophospholipase L2 (2-acylglycerophosphoethanolamine, n-C16:1) | 2-Acyl-sn-glycero-3-phosphoethanolamine (n-C16:1) + H2O => sn-Glycero-3-phosphoethanolamine + H+ + Hexadecenoate (n-C16:1) | cytosol | 3.1.1.5 | WP_000487654.1 or A15G_RS18985 | -
LPLIPAL2E180: Lysophospholipase L2 (2-acylglycerophosphoethanolamine, n-C18:0) | 2-Acyl-sn-glycero-3-phosphoethanolamine (n-C18:0) + H2O => sn-Glycero-3-phosphoethanolamine + H+ + octadecanoate (n-C18:0) | cytosol | 3.1.1.5 | WP_000487654.1 or A15G_RS18985 | -
LPLIPAL2E181: Lysophospholipase L2 (2-acylglycerophosphoethanolamine, n-C18:1) | 2-Acyl-sn-glycero-3-phosphoethanolamine (n-C18:1) + H2O => sn-Glycero-3-phosphoethanolamine + H+ + octadecenoate (n-C18:1) | cytosol | 3.1.1.5 | A15G_RS18985 or WP_000487654.1 | -
LPLIPAL2G120: Lysophospholipase L2 (2-acylglycerophosphoglycerol, n-C12:0) | 2-Acyl-sn-glycero-3-phosphoglycerol (n-C12:0) + H2O => laurate + Glycerophosphoglycerol + H+ | cytosol | 3.1.1.5 | WP_000487654.1 or A15G_RS18985 | -
LPLIPAL2G140: Lysophospholipase L2 (2-acylglycerophosphoglycerol, n-C14:0) | 2-Acyl-sn-glycero-3-phosphoglycerol (n-C14:0) + H2O => Glycerophosphoglycerol + H+ + tetradecanoate (n-C14:0) | cytosol | 3.1.1.5 | A15G_RS18985 or WP_000487654.1 | -
LPLIPAL2G141: Lysophospholipase L2 (2-acylglycerophosphoglycerol, n-C14:1) | 2-Acyl-sn-glycero-3-phosphoglycerol (n-C14:1) + H2O => Glycerophosphoglycerol + H+ + tetradecenoate (n-C14:1) | cytosol | 3.1.1.5 | A15G_RS18985 or WP_000487654.1 | -
LPLIPAL2G160: Lysophospholipase L2 (2-acylglycerophosphoglycerol, n-C16:0) | 2-Acyl-sn-glycero-3-phosphoglycerol (n-C16:0) + H2O => Glycerophosphoglycerol + H+ + Hexadecanoate (n-C16:0) | cytosol | 3.1.1.5 | A15G_RS18985 or WP_000487654.1 | -
LPLIPAL2G161: Lysophospholipase L2 (2-acylglycerophosphoglycerol, n-C16:1) | 2-Acyl-sn-glycero-3-phosphoglycerol (n-C16:1) + H2O => Glycerophosphoglycerol + H+ + Hexadecenoate (n-C16:1) | cytosol | 3.1.1.5 | A15G_RS18985 or WP_000487654.1 | -
LPLIPAL2G180: Lysophospholipase L2 (2-acylglycerophosphoglycerol, n-C18:0) | 2-Acyl-sn-glycero-3-phosphoglycerol (n-C18:0) + H2O => Glycerophosphoglycerol + H+ + octadecanoate (n-C18:0) | cytosol | 3.1.1.5 | A15G_RS18985 or WP_000487654.1 | -
LPLIPAL2G181: Lysophospholipase L2 (2-acylglycerophosphoglycerol, n-C18:1) | 2-Acyl-sn-glycero-3-phosphoglycerol (n-C18:1) + H2O => Glycerophosphoglycerol + H+ + octadecenoate (n-C18:1) | cytosol | 3.1.1.5 | A15G_RS18985 or WP_000487654.1 | -
MEAPCT: CTP:N-methylethanolamine-phosphate cytidylyltransferase | N-methylethanolaminium phosphate(1-) + CTP + H+ <=> CDP-N-methylethanolamine + Diphosphate | cytosol | - | WP_001616381.1 or A15G_RS03160 | -
SERPEAPH: Serine-phosphoethanolamine ethanolaminephosphohydrolase | H2O + Serine phosphoethanolamine <=> O-phosphonatoethanaminium(1-) + H+ + L-serine | cytosol | - | A15G_RS01660 or A15G_RS00345 | -
PETHCT: Phosphoethanolamine Cytidyltransferase | CTP + O-phosphonatoethanaminium(1-) + H+ => CDP-ethanolamine(1-) + Diphosphate | cytosol | 2.7.7.14 | A15G_RS13180 | -
AGLPET: Alkyl Acylglycerol Phosphoethanolamine Transferase | 1-alkyl 2-acylglycerol + CDP-ethanolamine(1-) + H+ => 1-alkyl 2-acylglycerol 3-phosphoethanolamine + CMP + H2O | cytosol | - | A15G_RS15775 or WP_000964131.1 | -